Exchange and demand reactions in an organism or community that the file does not name
Subsystem of Pseudomonas_SEED_model (YongNie-PKU/GSMM-models), a genome-scale metabolic model of an organism or community that the file does not name. It holds 97 reactions.

Boundary reactions, extracellular_0, both ways: H+; Fumarate; Urea; Succinate; L-methionine R-oxide; Pb; Glycine; ARSENOBETAINE; PPi; Putrescine; Salicin; L-Proline; Na+; Cd2+; Cbl; GLUM; D-Fructose; H2O; L-Glutamate; Ubiquinone-8; Ubiquinol-8; Cu2+; Glycerol-3-phosphate; D-Mannitol; (R)-3-Hydroxybutanoate; NH3; L-Arginine; Ornithine; hexanesulfonate; Maltose; Nicotinamide ribonucleotide; Glycerol; GABA; L-Methionine; Zn2+; Palmitate; Sucrose; ethanesulfonate; Dulcose; Taurine; D-Serine; Spermidine; L-Serine; D-Methionine; N-Acetyl-D-glucosamine; L-Alanine; Ursin; XAN; Allantoin; Sorbitol; D-Alanine; Cytosine; L-Aspartate; Mg; K+; D-Mannose; Thiamin; L-Lactate; Isethionate; butanesulfonate; Phosphate; L-Tryptophan; Sulfate; fe3; BET; Myristic acid; Co2+; L-Methionine S-oxide; Hg2+; Aminoethanol; L-Cysteate; D-Glucose; MOPS; TRHL; HYXN; Sulfoacetate; H2S2O3; L-Tyrosine; O2; Choline; methanesulfonate; Uracil; ocdca; L-Phenylalanine; L-Malate; L-Lysine; CO2; Heme; Menaquinone 7; Folate; Cl-; L-Isoleucine; Mn2+; Ca2+.

Boundary reactions, cytosol_0, both ways: glycogen(n-1); S-Adenosyl-4-methylthio-2-oxobutanoate; Biomass.